AGORA2 Salmonella enterica subsp enterica serovar Dublin str HWS51: CoA synthesis
Organism: Salmonella enterica subsp enterica serovar Dublin str HWS51
12 reactions and 11 genes.

1. 3-methyl-2-oxobutanoate hydroxymethyltransferase (MOHMT), EC 2.1.2.11
   3-methyl-2-oxobutanoate + H2O + 5,10-Methylenetetrahydrofolate -> 2-Dehydropantoate + 5,6,7,8-Tetrahydrofolate  (cytosol)
   Genes: 687860.3.3966.peg

2. 2-dehydropantoate 2-reductase (DPR), EC 1.1.1.169
   2-Dehydropantoate + H+ + NADPH -> NADP+ + (R)-Pantoate  (cytosol)
   Genes: 687860.3.3045.peg or 687860.3.966.peg

3. pantothenate synthase (PANTS), EC 6.3.2.1
   beta-alanine + ATP + (R)-Pantoate -> AMP + H+ + (R)-Pantothenate + Diphosphate  (cytosol)
   Genes: 687860.3.3967.peg

4. Pantothenate Kinase (PNTK), EC 2.7.1.33
   ATP + (R)-Pantothenate -> D-4-Phosphopantothenate + ADP + H+  (cytosol)
   Genes: 687860.3.4512_7.peg

5. Phosphopantothenate-Cysteine Ligase (PPNCL3), EC 6.3.2.-, 6.3.2.5
   D-4-Phosphopantothenate + ATP + L-cysteine -> N-((R)-4-Phosphopantothenoyl)-L-cysteine + AMP + H+ + Diphosphate  (cytosol)
   Genes: BWD35_RS00550

6. Phosphopantothenoylcysteine Decarboxylase (PPCDC), EC 4.1.1.36
   N-((R)-4-Phosphopantothenoyl)-L-cysteine + H+ -> CO2 + Pantetheine 4-phosphate  (cytosol)
   Genes: 687860.3.309.peg

7. Phosphopantetheine Adenylyltransferase (Ec 2.7.7.3) (PTPAT)
   ATP + H+ + Pantetheine 4-phosphate -> Dephospho-CoA + Diphosphate  (cytosol)
   Genes: 687860.3.304_15.peg

8. Dephospho Coenzyme A Kinase (DPCOAK), EC 2.7.1.24
   ATP + Dephospho-CoA -> ADP + CoA + H+  (cytosol)
   Genes: 687860.3.4014_12.peg

9. ATP:Pantothenate 4-Phosphotransferase (r0578), EC 2.7.1.33
   ATP + pantetheine <-> ADP + H+ + Pantetheine 4-phosphate  (cytosol)
   Genes: 687860.3.4512_7.peg

10. (R)-4-Phosphopantothenate:L-Cysteine Ligase Ec:6.3.2.5 (r0671)
   D-4-Phosphopantothenate + CTP + L-cysteine -> N-((R)-4-Phosphopantothenoyl)-L-cysteine + CMP + H+ + Diphosphate  (cytosol)
   Genes: 687860.3.309.peg

11. acyl-carrier protein synthase (ACPS1), EC 2.7.8.7
   apoprotein + CoA -> acyl carrier protein + H+ + adenosine 3,5-bismonophosphate(4-)  (cytosol)
   Genes: BWD35_RS06250

12. [acyl-carrier-protein] phosphodiesterase (ACPpds), EC 3.1.4.14
   acyl carrier protein + H2O -> apoprotein + H+ + Pantetheine 4-phosphate  (cytosol)
   Genes: BWD35_RS18740

Genes: BWD35_RS06250, BWD35_RS18740, 687860.3.4014_12.peg, 687860.3.3045.peg, 687860.3.966.peg, 687860.3.3966.peg, 687860.3.3967.peg, 687860.3.4512_7.peg, 687860.3.309.peg, BWD35_RS00550, 687860.3.304_15.peg